AGORA2 Escherichia coli P0302308 4: Bile acid metabolism
Organism: Escherichia coli P0302308 4
3 reactions.

- Cholate + NAD+ <-> 3alpha,12alpha-Dihydroxy-7-oxo-5beta-cholanate + H+ + NADH in the cytosol. 7-alpha-hydroxysteroid dehydrogenase, no gene assigned.
- Cholate [periplasm] + NAD+ [cytosol] <-> 3alpha,12alpha-Dihydroxy-7-oxo-5beta-cholanate [periplasm] + H+ [cytosol] + NADH [cytosol]. 7-alpha hydroxysteroid dehydrogenase, NAD+ dependent, cholate specific, periplasmatic, no gene assigned.
- chenodeoxycholate [periplasm] + NAD+ [cytosol] <-> 7-Dehydrochenodeoxycholate [periplasm] + H+ [cytosol] + NADH [cytosol]. 7-alpha hydroxysteroid dehydrogenase, NAD+ dependent, chenodeoxycholate specific, periplasmatic, no gene assigned.